Biosynthesis of various plant secondary metabolites - Klebsiella pneumoniae subsp. rhinoscleromatis SB3432
KEGG pathway kpr00999
Organism: Klebsiella pneumoniae subsp. rhinoscleromatis SB3432 (Prokaryotes > Bacteria > Enterobacteria > Klebsiella)
Projected from a reference pathway through KEGG orthologs, so not all of it need apply to this organism.
Class: Metabolism > Biosynthesis of other secondary metabolites

[Reactions]
- L-Methionine => S-Adenosyl-L-methionine. Orthophosphate + Diphosphate + S-Adenosyl-L-methionine <=> ATP + L-Methionine + H2O (R00177, EC 2.5.1.6). Catalysed by S-adenosylmethionine synthetase: metK (KPR_4645).
- cis-beta-D-Glucosyl-2-hydroxycinnamate => cis-2-Hydroxycinnamate. cis-beta-D-Glucosyl-2-hydroxycinnamate + H2O <=> cis-2-Hydroxycinnamate + D-Glucose (R04998, EC 3.2.1.21). Catalysed by beta-glucosidase: unnamed protein product (KPR_1528).
- 3-Dehydroshikimate => 3,5-Dehydroshikimate. 3-Dehydroshikimate + NADP+ <=> 3,5-Dehydroshikimate + NADPH + H+ (R12885, EC 1.1.1.25). Catalysed by shikimate dehydrogenase: aroE (KPR_4863).
